A KEGG organism pathway
Organism: Chlamydia trachomatis L2/25667R (Prokaryotes > Bacteria > Chlamydiota > Chlamydia)
Genes are placed on KEGG's reference pathway by orthology. The organism may not use every step.
Only part of this genome's gene assignments is listed here.

Genes
  L225667R_00730: dipeptide transporter ATP-binding subunit [K02032]
  L225667R_00742: preprotein translocase subunit SecA [K03070; EC 7.4.2.8]
  L225667R_00027: signal recognition particle protein [K03106; EC 3.6.5.4]
  L225667R_00772: bifunctional diaminohydroxyphosphoribosylaminopyrimidine deaminase/5-amino-6-(5-phosphoribosylamino)uracil reductase [K11752; EC 3.5.4.26, 1.1.1.193]
  L225667R_00200: oligopeptide ABC transporter substrate-binding protein OppA [K15580]
  L225667R_00204: dipeptide transporter ATP-binding subunit [K15583]

Name of this pathway: Quorum sensing - Chlamydia trachomatis L2/25667R
KEGG pathway ctrr02024
Class: Cellular Processes > Cellular community - prokaryotes
